Murein Recycling in an organism or community that the file does not name
Subsystem of bin5.mdl (vicru93/Community-scale-metabolic-modelling-in-AD), a genome-scale metabolic model of an organism or community that the file does not name. It holds 6 reactions and 8 genes.
The model file names no subsystems; reactions are grouped by the subsystem or pathway that their identifiers have in BiGG, VMH, KEGG or MetaCyc, so a group may be only a fragment of its pathway.

1. murein D,D-endopeptidase (murein4px4p) (periplasm)
   H2O + two disacharide linked murein units, tetrapeptide corsslinked tetrapeptide (A2pm->D-ala) (middle of chain) ⇌ two linked disacharide tetrapeptide murein units (uncrosslinked, middle of chain)  (cytosol)
   Genes: bin5.fa_assembly.RAST.CDS.1369_mRNA and bin5.fa_assembly.RAST.CDS.1369 and bin5.fa_assembly.RAST.CDS.1200 and bin5.fa_assembly.RAST.CDS.1200_mRNA

2. N-Acetyl-D-glucosamine(anhydrous)N-Acetylmuramyl-tripeptide amidase
   H2O + N-Acetyl-D-glucosamine(anhydrous)N-Acetylmuramyl-tripeptide ⇌ L-alanine-D-glutamate-meso-2,6-diaminoheptanedioate + N-Acetyl-D-glucosamine(anhydrous)N-Acetylmuramic acid  (cytosol)
   Genes: bin5.fa_assembly.RAST.CDS.1371 and bin5.fa_assembly.RAST.CDS.344 and bin5.fa_assembly.RAST.CDS.344_mRNA and bin5.fa_assembly.RAST.CDS.1371_mRNA

3. anhydrous-N-Acetylmuramyl-tripeptide amidase
   H2O + 1,6-anhydrous-N-Acetylmuramyl-tripeptide ⇌ L-alanine-D-glutamate-meso-2,6-diaminoheptanedioate + 1,6-anhydrous-N-Acetylmuramate  (cytosol)
   Genes: bin5.fa_assembly.RAST.CDS.1371 and bin5.fa_assembly.RAST.CDS.344 and bin5.fa_assembly.RAST.CDS.344_mRNA and bin5.fa_assembly.RAST.CDS.1371_mRNA

4. anhydrous-N-Acetylmuramyl-tetrapeptide amidase
   H2O + 1,6-anhydrous-N-Acetylmuramyl-tetrapeptide ⇌ L-alanine-D-glutamate-meso-2,6-diaminoheptanedioate-D-alanine + 1,6-anhydrous-N-Acetylmuramate  (cytosol)
   Genes: bin5.fa_assembly.RAST.CDS.1371 and bin5.fa_assembly.RAST.CDS.344 and bin5.fa_assembly.RAST.CDS.344_mRNA and bin5.fa_assembly.RAST.CDS.1371_mRNA

5. N-Acetyl-D-glucosamine(anhydrous)N-Acetylmuramyl-tetrapeptide amidase
   H2O + N-Acetyl-D-glucosamine(anhydrous)N-Acetylmuramyl-tetrapeptide ⇌ L-alanine-D-glutamate-meso-2,6-diaminoheptanedioate-D-alanine + N-Acetyl-D-glucosamine(anhydrous)N-Acetylmuramic acid  (cytosol)
   Genes: bin5.fa_assembly.RAST.CDS.1371 and bin5.fa_assembly.RAST.CDS.344 and bin5.fa_assembly.RAST.CDS.344_mRNA and bin5.fa_assembly.RAST.CDS.1371_mRNA

6. murein D,D-endopeptidase (murein4px4px4p) (periplasm)
   H2O + three disacharide linked murein units (tetrapeptide crosslinked tetrapeptide (A2pm->D-ala) & tetrapeptide corsslinked tetrapeptide (A2pm->D-ala)) (middle of chain) ⇌ three disacharide linked murein units (tetrapeptide crosslinked tetrapeptide (A2pm->D-ala), one uncrosslinked tetrapaptide) (middle of chain)  (cytosol)
   Genes: bin5.fa_assembly.RAST.CDS.1369_mRNA and bin5.fa_assembly.RAST.CDS.1369 and bin5.fa_assembly.RAST.CDS.1200 and bin5.fa_assembly.RAST.CDS.1200_mRNA